# Caprolactam degradation - Endozoicomonas sp. GU-1
KEGG pathway eng00930
Organism: Endozoicomonas sp. GU-1 (Prokaryotes > Bacteria > other Gammaproteobacteria > Endozoicomonas)
The steps and any description are KEGG's general ones. This genome's genes are matched to them by orthology.
Only part of this genome's gene assignments is listed here.
Class: Metabolism > Xenobiotics biodegradation and metabolism

[Reactions]
  5-Carboxy-2-pentenoyl-CoA => (3S)-3-Hydroxyadipyl-CoA. 5-Carboxy-2-pentenoyl-CoA + H2O <=> (3S)-3-Hydroxyadipyl-CoA (R06942, EC 4.2.1.17). Catalysed by 3-hydroxyacyl-CoA dehydrogenase / enoyl-CoA hydratase / 3-hydroxybutyryl-CoA epimerase / enoyl-CoA isomerase: fadB (O2T12_12680).
  (3S)-3-Hydroxyadipyl-CoA => 3-Oxoadipyl-CoA. (3S)-3-Hydroxyadipyl-CoA + NAD+ <=> 3-Oxoadipyl-CoA + NADH + H+ (R06941, EC 1.1.1.35). Catalysed by 3-hydroxyacyl-CoA dehydrogenase / enoyl-CoA hydratase / 3-hydroxybutyryl-CoA epimerase / enoyl-CoA isomerase: fadB.
